One subsystem of Gut microbiome atlas model msp_0706, a genome-scale metabolic model of Dorea sp. Marseille-P4003 (metagenomic species pangenome msp_0706): 16 reactions.
The model file names no subsystems; reactions are grouped by the subsystem or pathway that their identifiers have in BiGG, VMH, KEGG or MetaCyc, so a group may be only a fragment of its pathway.

- ATP + NAD → NADP + ADP in the cytosol. ATP:NAD+ 2'-phosphotransferase (EC 2.7.1.23), no gene assigned.
- ATP + Nicotinamide ribonucleotide ⇌ NAD + PPi in the cytosol. ATP:nicotinamide-nucleotide adenylyltransferase (EC 2.7.7.1, 2.7.7.18), no gene assigned.
- O2 + L-Aspartate → H2O2 + H+ + Iminoaspartate in the cytosol. L-aspartate oxidase (EC 1.4.3.16), no gene assigned.
- Glycerone-phosphate + Iminoaspartate → 2 H2O + Phosphate + H+ + Quinolinate in the cytosol. quinolinate synthase (EC 2.5.1.72), no gene assigned.
- CO2 + PPi + Nicotinate ribonucleotide ⇌ 2 H+ + PRPP + Quinolinate in the cytosol. Nicotinate-nucleotide:pyrophosphate phosphoribosyltransferase (EC 2.4.2.19), no gene assigned.
- PPi + Nicotinate ribonucleotide ⇌ H+ + PRPP + Niacin in the cytosol. Nicotinate D-ribonucleotide:pyrophosphate phosphoribosyltransferase (EC 2.4.2.11), no gene assigned.
- Phosphate + Nicotinate D-ribonucleoside ⇌ Niacin + Ribose 1-phosphate in the cytosol. Nicotinate D-ribonucleoside:orthophosphate ribosyltransferase (EC 2.4.2.1), no gene assigned.
- Phosphate + N-Ribosylnicotinamide ⇌ Nicotinamide + Ribose 1-phosphate in the cytosol. N-Ribosylnicotinamide:orthophosphate ribosyltransferase (EC 2.4.2.1), no gene assigned.
- H2O + Nicotinamide → NH3 + Niacin in the cytosol. Nicotinamide amidohydrolase (EC 3.5.1.19), no gene assigned.
- H2O + Nicotinamide ribonucleotide → NH3 + Nicotinate ribonucleotide in the cytosol. Nicotinamide-D-ribonucleotide amidohydrolase (EC 3.5.1.42), no gene assigned.
- ATP + Nicotinate ribonucleotide ⇌ PPi + Deamido-NAD in the cytosol. ATP:nicotinamide-nucleotide adenylyltransferase (EC 2.7.7.1, 2.7.7.18), no gene assigned.
- H2O + ATP + L-Glutamine + Deamido-NAD → NAD + PPi + AMP + L-Glutamate in the cytosol. Deamido-NAD+:L-glutamine amido-ligase (AMP-forming) (EC 6.3.5.1), no gene assigned.
- H2O + Nicotinate ribonucleotide → Phosphate + H+ + Nicotinate D-ribonucleoside in the cytosol. Nicotinate D-ribonucleotide phosphohydrolase (EC 3.1.3.5), no gene assigned.
- H2O + Nicotinamide ribonucleotide → Phosphate + H+ + N-Ribosylnicotinamide in the cytosol. Nicotinamide ribonucleotide phosphohydrolase (EC 3.1.3.5), no gene assigned.
- 2,3-Dimethylmalate ⇌ H2O + Dimethylmaleic acid in the cytosol. 2,3-Dimethylmalate hydro-lyase (EC 4.2.1.85), no gene assigned.
- H2O + Maleamate → NH3 + Maleate in the cytosol. Pyrazinamidase (EC 3.5.1.-), no gene assigned.

Subsystem: Nicotinate and nicotinamide metabolism